One subsystem of bin_011 (David-Lee86/min-com-choc), a genome-scale metabolic model of an organism or community that the file does not name: 6 reactions and 3 genes.

- H2O + L-arginine -> ammonium + L-citrulline in the cytosol. L-Arginine iminohydrolase, encoded by (bin_011_contig2_26911_27357_+) or (bin_011_contig2_27357_28133_+).
- H+ + L-citrulline + phosphate -> L-ornithine + carbamoyl phosphate in the cytosol. Carbamoyl-phosphate:L-ornithine carbamoyltransferase, encoded by bin_011_contig2_24833_25906_+.
- L-ornithine -> D-ornithine in the cytosol. L-Ornithine racemase, no gene assigned.
- D-ornithine -> (2R,4S)-2, 4-diaminopentanoate in the cytosol. D-Ornithine 4,5-aminomutase, no gene assigned.
- (2R,4S)-2, 4-diaminopentanoate + H2O + NAD(P)+ -> (2R)-2-amino-4-oxopentanoate + ammonium + NAD(P)H + H+ in the cytosol. 2,4-diaminopentanoate dehydrogenase, no gene assigned.
- CoA + (2R)-2-amino-4-oxopentanoate -> acetyl-CoA + D-alanine in the cytosol. AKPTHIOL-RXN, no gene assigned.

Subsystem: L-ornithine degradation II (Stickland reaction)